Mada106 (Talon-Jost/SynCom): 4-amino-2-methyl-5-diphosphomethylpyrimidine biosynthesis II
Organism: an organism or community that the file does not name
5 reactions and 3 genes.

reaction | equation | compartment | EC | gene rule | PMID
rxn01252_c0: Pyridoxine:oxygen oxidoreductase (deaminating) | O2 + Pyridoxol → H2O2 + Pyridoxal | cytosol | 1.1.3.12 | gnl_DSMZ_unitig_0_quiver_consensus_1566447_1564852 | -
rxn00124_c0: ATP:pyridoxal 5'-phosphotransferase | ATP + Pyridoxal → H+ + ADP + Pyridoxal phosphate | cytosol | 2.7.1.35 | gnl_DSMZ_unitig_0_quiver_consensus_1109407_1108565 | -
rxn01396_c0: ATP:pyridoxine 5'-phosphotransferase | ATP + Pyridoxol → H+ + ADP + Pyridoxine phosphate | cytosol | 2.7.1.35 | gnl_DSMZ_unitig_0_quiver_consensus_1109407_1108565 | -
rxn01807_c0: ATP:pyridoxal 5'-phosphotransferase | ATP + PM → H+ + ADP + Pyridoxamine phosphate | cytosol | 2.7.1.35 | gnl_DSMZ_unitig_0_quiver_consensus_1109407_1108565 | -
rxn03108_c0: ATP:4-amino-2-methyl-5-phosphomethylpyrimidine phosphotransferase | H+ + ATP + 4-Amino-5-phosphomethyl-2-methylpyrimidine ⇌ ADP + 4-Amino-2-methyl-5-diphosphomethylpyrimidine | cytosol | 2.7.4.7 | gnl_DSMZ_unitig_0_quiver_consensus_632538_631762 | -